Fatty acid elongation in Neisseria meningitidis
Subsystem of 487.517 (emmamglass/PATHGENN), a genome-scale metabolic model of Neisseria meningitidis. It holds 7 reactions and 1 gene.
The model file names no subsystems; reactions are grouped by the subsystem or pathway that their identifiers have in BiGG, VMH, KEGG or MetaCyc, so a group may be only a fragment of its pathway.
The model names genes by KEGG entries, such as dex:HWD60_13890. These are probably homologs, not this organism's own genes.

reaction | equation | compartment | EC | gene rule | PMID
Enoyl-Coa Hydratase (C8:0) | (S)-Hydroxyoctanoyl-CoA ⇌ H2O + (2E)-Octenoyl-CoA | cytosol | 4.2.1.17, 4.2.1.74 | dex:HWD60_13890 | -
Enoyl-Coa Hydratase (C6:0) | (S)-Hydroxyhexanoyl-CoA ⇌ H2O + (2E)-Hexenoyl-CoA | cytosol | 4.2.1.-, 4.2.1.17, 4.2.1.74 | dex:HWD60_13890 | -
Enoyl-Coa Hydratase (C14:0) | (S)-3-Hydroxytetradecanoyl-CoA ⇌ H2O + (2E)-Tetradecenoyl-CoA | cytosol | 4.2.1.17, 4.2.1.74 | dex:HWD60_13890 | -
Enoyl-Coa Hydratase (C12:0) | (S)-3-Hydroxydodecanoyl-CoA ⇌ H2O + (2E)-Dodecenoyl-CoA | cytosol | 4.2.1.17, 4.2.1.74 | dex:HWD60_13890 | -
Enoyl-Coa Hydratase (C10:0) | (S)-Hydroxydecanoyl-CoA ⇌ H2O + (2E)-Decenoyl-CoA | cytosol | 4.2.1.17, 4.2.1.74 | dex:HWD60_13890 | -
(3S)-3-Hydroxyacyl-CoA hydro-lyase | (S)-3-Hydroxyacyl-CoA ⇌ trans-2-Enoyl-CoA + H2O | cytosol | 4.2.1.-, 4.2.1.134, 4.2.1.17 | dex:HWD60_13890 | -
Enoyl-Coa Hydratase (C16:0) | (S)-3-Hydroxyhexadecanoyl-CoA ⇌ H2O + (2E)-Hexadecenoyl-CoA | cytosol | 4.2.1.17, 4.2.1.74 | dex:HWD60_13890 | -